One subsystem of AGORA2 Staphylococcus aureus M1167, a genome-scale metabolic model of Staphylococcus aureus M1167, version 2.01: 9 reactions and 6 genes.

- H2O + Lactose 6-phosphate <-> 6-Phospho-D-galactose + D-glucose in the cytosol. 6-phospho-beta-galactosidase (EC 3.2.1.85), no gene assigned.
- H2O + Lactose 6-phosphate <-> 6-Phospho-D-galactose + beta D-glucose in the cytosol. 6-phospho-beta-galactosidase (EC 3.2.1.85), encoded by U5W_RS14725. MetaNetX MNXR59466.
- 6-Phospho-D-galactose <-> D-Tagatose 6-phosphate in the cytosol. galactose-6-phosphate isomerase (EC 5.3.1.26), no gene assigned. MetaNetX MNXR55526.
- Galactitol 1-phosphate + NAD+ <-> H+ + NADH + D-Tagatose 6-phosphate in the cytosol. Galactitol-1-phosphate dehydrogenase (EC 1.1.1.251), encoded by U5W_RS05040. MetaNetX MNXR2713.
- ATP + D-Galactose -> ADP + D-galactopyranose 1-phosphate + H+ in the cytosol. Galactokinase (EC 2.7.1.6), no gene assigned. MetaNetX MNXR32659.
- D-galactopyranose 1-phosphate + UDPglucose <-> D-Glucose 1-phosphate + UDP-D-galactose(2-) in the cytosol. UDPglucose-Hexose-1-Phosphate Uridylyltransferase (EC 2.7.7.12), no gene assigned. KEGG R00955; MetaNetX MNXR105090.
- D-Glucose 1-phosphate + H+ + UTP <-> Diphosphate + UDPglucose in the cytosol. UTP-Glucose-1-Phosphate Uridylyltransferase (EC 2.7.7.9), encoded by U5W_RS16215. MetaNetX MNXR69105.
- UDPglucose <-> UDP-D-galactose(2-) in the cytosol. UDPglucose 4-Epimerase (EC 5.1.3.2), encoded by U5W_RS04615 or U5W_RS04440. KEGG R00291; MetaNetX MNXR105057.
- D-Tagatose 1,6-biphosphate <-> Dihydroxyacetone phosphate + Glyceraldehyde 3-phosphate in the cytosol. Tagatose-bisphosphate aldolase (EC 4.1.2.40), encoded by U5W_RS14740. MetaNetX MNXR51075.

Genes: U5W_RS14725, U5W_RS16215, U5W_RS05040, U5W_RS14740, U5W_RS04615, U5W_RS04440

Subsystem: Galactose metabolism